Pathway: Carbon fixation in photosynthetic organisms - Prochlorococcus marinus MIT 9215
KEGG pathway pmh00710
Organism: Prochlorococcus marinus MIT 9215 (Prokaryotes > Bacteria > Cyanobacteriota > Prochlorococcus)
Projected from a reference pathway through KEGG orthologs, so not all of it need apply to this organism.
Class: Metabolism > Energy metabolism

Reductive pentose phosphate cycle (Calvin cycle) (module M00165, complete in this genome):
Step 1: CO2 + D-Ribulose 1,5-bisphosphate => 3-Phospho-D-glycerate. D-Ribulose 1,5-bisphosphate + CO2 + H2O <=> 2 3-Phospho-D-glycerate (R00024, EC 4.1.1.39). Catalysed by ribulose-bisphosphate carboxylase large chain: rbcL (P9215_06311); ribulose-bisphosphate carboxylase small chain: rbcS (P9215_06321).
Step 2: 3-Phospho-D-glycerate => 3-Phospho-D-glyceroyl phosphate. ATP + 3-Phospho-D-glycerate <=> ADP + 3-Phospho-D-glyceroyl phosphate (R01512, EC 2.7.2.3). Catalysed by phosphoglycerate kinase: pgk (P9215_02131).
Step 3: 3-Phospho-D-glyceroyl phosphate => D-Glyceraldehyde 3-phosphate. D-Glyceraldehyde 3-phosphate + Orthophosphate + NAD+ <=> 3-Phospho-D-glyceroyl phosphate + NADH + H+ (R01061, EC 1.2.1.59). Catalysed by glyceraldehyde-3-phosphate dehydrogenase (NAD(P)+) (phosphorylating): gap2 (P9215_00221). Alternatively: D-Glyceraldehyde 3-phosphate + Orthophosphate + NADP+ <=> 3-Phospho-D-glyceroyl phosphate + NADPH + H+ (R01063, EC 1.2.1.59). Catalysed by glyceraldehyde-3-phosphate dehydrogenase (NAD(P)+) (phosphorylating): gap2.
Step 4: D-Glyceraldehyde 3-phosphate <=> Glycerone phosphate (R01015, EC 5.3.1.1). Catalysed by triosephosphate isomerase (TIM): tpi (P9215_10731).
Step 5: D-Glyceraldehyde 3-phosphate + Glycerone phosphate => D-Fructose 1,6-bisphosphate. D-Fructose 1,6-bisphosphate <=> Glycerone phosphate + D-Glyceraldehyde 3-phosphate (R01068, EC 4.1.2.13). Catalysed by fructose-bisphosphate aldolase, class I: P9215_08761.
Step 6: D-Fructose 1,6-bisphosphate => D-Fructose 6-phosphate. D-Fructose 1,6-bisphosphate + H2O <=> D-Fructose 6-phosphate + Orthophosphate (R00762, EC 3.1.3.11). Catalysed by fructose-1,6-bisphosphatase II / sedoheptulose-1,7-bisphosphatase: glpX (P9215_08611).
Step 7: D-Fructose 6-phosphate + D-Glyceraldehyde 3-phosphate <=> D-Erythrose 4-phosphate + D-Xylulose 5-phosphate (R01067, EC 2.2.1.1). Catalysed by transketolase: tktA (P9215_18841).
Step 8: D-Erythrose 4-phosphate + Glycerone phosphate => Sedoheptulose 1,7-bisphosphate. Sedoheptulose 1,7-bisphosphate <=> Glycerone phosphate + D-Erythrose 4-phosphate (R01829, EC 4.1.2.13). Catalysed by fructose-bisphosphate aldolase, class I: P9215_08761.
Step 9: From the product of step 7: D-Erythrose 4-phosphate + D-Fructose 6-phosphate => Sedoheptulose 7-phosphate + D-Glyceraldehyde 3-phosphate. Sedoheptulose 7-phosphate + D-Glyceraldehyde 3-phosphate <=> D-Erythrose 4-phosphate + D-Fructose 6-phosphate (R08575, EC 2.2.1.2). Catalysed by transaldolase: tal (P9215_06001).
Step 10: From the product of step 8: Sedoheptulose 1,7-bisphosphate => Sedoheptulose 7-phosphate. Sedoheptulose 1,7-bisphosphate + H2O <=> Sedoheptulose 7-phosphate + Orthophosphate (R01845, EC 3.1.3.11, 3.1.3.37). Catalysed by fructose-1,6-bisphosphatase II / sedoheptulose-1,7-bisphosphatase: glpX.
Step 11: Sedoheptulose 7-phosphate + D-Glyceraldehyde 3-phosphate <=> D-Ribose 5-phosphate + D-Xylulose 5-phosphate (R01641, EC 2.2.1.1). Catalysed by transketolase: tktA.
Step 12: D-Ribose 5-phosphate <=> D-Ribulose 5-phosphate (R01056, EC 5.3.1.6). Catalysed by ribose 5-phosphate isomerase A: rpiA (P9215_17581).
Step 13: From the product of step 11: D-Xylulose 5-phosphate => D-Ribulose 5-phosphate. D-Ribulose 5-phosphate <=> D-Xylulose 5-phosphate (R01529, EC 5.1.3.1). Catalysed by ribulose-phosphate 3-epimerase: rpe (P9215_08601).
Step 14: D-Ribulose 5-phosphate => D-Ribulose 1,5-bisphosphate. ATP + D-Ribulose 5-phosphate <=> ADP + D-Ribulose 1,5-bisphosphate (R01523, EC 2.7.1.19). Catalysed by phosphoribulokinase: prkB (P9215_08801).

Further reactions:
Phosphoenolpyruvate => Oxaloacetate. Orthophosphate + Oxaloacetate <=> H2O + Phosphoenolpyruvate + CO2 (R00345, EC 4.1.1.31). Catalysed by phosphoenolpyruvate carboxylase: ppc (P9215_18471).

Modules complete in this genome:
Reductive pentose phosphate cycle (Calvin cycle) (M00165)
